Pentose and glucuronate interconversions in an organism or community that the file does not name
Subsystem of Leaf67 (apachecolab/GEM-Generation-Pipeline), a genome-scale metabolic model of an organism or community that the file does not name. It holds 5 reactions and 4 genes.

- D-Glucuronate <=> D-Fructuronate in the cytosol. Glucuronate isomerase (D-glucuronate) (EC 5.3.1.12), encoded by WP_056002991.1. Rhea 13049, 13050; KEGG R01482; MetaNetX MNXR188185.
- D-Mannonate + NAD+ <=> D-Fructuronate + H+ + NADH in the cytosol. Mannonate oxidoreductase (EC 1.1.1.57), encoded by WP_056002995.1. Rhea 15729, 15730; KEGG R02454; MetaNetX MNXR145528.
- D-Mannonate => 2-Dehydro-3-deoxy-D-gluconate + H_2O in the cytosol. D-mannonate hydrolyase (EC 4.2.1.8), encoded by WP_056003380.1. Rhea 20097, 20098; KEGG R05606; MetaNetX MNXR138624.
- 2 5 Dioxopentanoate + H_2O + NADP+ <=> 2-Oxoglutarate + 2 H+ + NADPH in the cytosol. Ketoglutarate semialdehyde dehydrogenase, encoded by WP_056001706.1. KEGG R00264; MetaNetX MNXR106443.
- D-Xylose <=> xylu D c in the cytosol. Xylose isomerase (EC 5.3.1.5), no gene assigned. MetaNetX MNXR146751.

Genes: WP_056001706.1, WP_056002991.1, WP_056002995.1, WP_056003380.1